Glycine, serine and threonine metabolism in Acinetobacter baumannii strain 470.1294
Subsystem of iCN718 strain model 470.1294, a genome-scale metabolic model of Acinetobacter baumannii strain 470.1294. It holds 20 reactions and 34 genes.

reaction | equation | compartment | EC | gene rule | PMID
ASPK: Aspartate kinase | L-Aspartate + ATP C10H12N5O13P3 -> 4-Phospho-L-aspartate + ADP C10H12N5O10P2 | cytosol | 2.7.2.4 | ABAYE2596 | -
ASAD: Aspartate-semialdehyde dehydrogenase | 4-Phospho-L-aspartate + H+ + NADPH -> L-Aspartate 4-semialdehyde + NADP+ + Phosphate | cytosol | 1.2.1.11 | ABAYE3348 | -
HSK: Homoserine kinase | ATP C10H12N5O13P3 + L-Homoserine -> ADP C10H12N5O10P2 + H+ + O-Phospho-L-homoserine | cytosol | 2.7.1.39 | ABAYE0244 | -
THRS: Threonine synthase | H2O + O-Phospho-L-homoserine -> Phosphate + L-Threonine | cytosol | 4.2.3.1 | ABAYE3531 | -
THRD_L: L-threonine deaminase | L-Threonine -> 2-Oxobutanoate + Ammonium | cytosol | 4.3.1.19 | ABAYE0691 or ABAYE1083 or ABAYE1649 | -
THRTRS: Threonyl-tRNA synthetase | ATP C10H12N5O13P3 + L-Threonine + TRNA(Thr) -> AMP C10H12N5O7P + Diphosphate + L-Threonyl-tRNA(Thr) | cytosol | 6.1.1.3 | ABAYE3169 | -
PGCD: Phosphoglycerate dehydrogenase | 3-Phospho-D-glycerate + NAD+ -> 3-Phosphohydroxypyruvate + H+ + NADH | cytosol | 1.1.1.95 | ABAYE0332 | -
PSERT: Phosphoserine transaminase | 3-Phosphohydroxypyruvate + L-Glutamate -> 2-Oxoglutarate + O-Phospho-L-serine | cytosol | 2.6.1.52 | ABAYE0877 | -
DABAAT | L-2,4-Diaminobutanoate + 2-Oxoglutarate + 2 H+ -> L-Aspartate 4-semialdehyde + L-Glutamate | cytosol | 2.6.1.76 | ABAYE1026 | -
PSP_L: Phosphoserine phosphatase (L-serine) | H2O + O-Phospho-L-serine -> Phosphate + L-Serine | cytosol | 3.1.3.3 | ABAYE0098 | -
SERD_L: L-serine deaminase | L-Serine <-> Ammonium + Pyruvate | cytosol | 4.3.1.15, 4.3.1.17, 4.3.1.19 | ABAYE0691 or ABAYE1083 or ABAYE1649 | -
SERD_D: D-serine deaminase | D-Serine <-> Ammonium + Pyruvate | cytosol | 4.3.1.18 | ABAYE2819 | -
SERTRS: Seryl-tRNA synthetase | ATP C10H12N5O13P3 + L-Serine + TRNA(Ser) -> AMP C10H12N5O7P + Diphosphate + L-Seryl-tRNA(Ser) | cytosol | 6.1.1.11 | ABAYE0757 | -
GHMT2r: Glycine hydroxymethyltransferase, reversible | L-Serine + 5,6,7,8-Tetrahydrofolate <-> Glycine + H2O + 5,10-Methylenetetrahydrofolate | cytosol | 2.1.2.1 | ABAYE2577 or ABAYE2646 | -
GLYTRS: Glycyl-tRNA synthetase | ATP C10H12N5O13P3 + Glycine + TRNA(Gly) -> AMP C10H12N5O7P + Glycyl-tRNA(Gly) + Diphosphate | cytosol | 6.1.1.14 | ABAYE0367 and ABAYE0368 | -
LPD5: Dihydrolipoamide dehydrogenase | Dihydrolipoyl carrier protein LarG + NAD+ -> H+ + Lipoyl carrier protein LarG + NADH | cytosol | - | ABAYE0505 or ABAYE0782 or ABAYE1945 | -
BETALDHx: Betaine-aldehyde dehydrogenase | Betaine aldehyde + H2O + NAD+ -> Glycine betaine + 2 H+ + NADH | cytosol | 1.2.1.8 | ABAYE2867 | -
BEF | Betaine aldehyde + FAD + H2O -> FADH2 + Glycine betaine + 2 H+ | cytosol | - | ABAYE2868 | -
CAOPT | Aminoacetone + O2 <-> Hydrogen peroxide + Methylglyoxal + Ammonia | cytosol | - | tynA [ABAYE1710] | -
ALR2: Aldose reductase (methylglyoxal) | H+ + Methylglyoxal + NADPH -> Acetol cytosol + NADP+ | cytosol | 1.1.1, 1.1.1.- | ABAYE0043 or ABAYE0109 or ABAYE0479 or ABAYE1356 or ABAYE2589 or ABAYE2607 or ABAYE2613 or ABAYE2618 or ABAYE2845 or ABAYE3187 | -